Citrate cycle (TCA cycle) in Flavonifractor sp. An9
Subsystem of 1965664.0 (lanl/friendlyNets), a genome-scale metabolic model of Flavonifractor sp. An9. It holds 7 reactions and 6 genes.
The model file names no subsystems; reactions are grouped by the subsystem or pathway that their identifiers have in BiGG, VMH, KEGG or MetaCyc, so a group may be only a fragment of its pathway.

1. Pyruvate:carbon-dioxide ligase (ADP-forming), EC 6.4.1.1
   ATP + Pyruvate + H2CO3 → ADP + Phosphate + Oxaloacetate + H+  (cytosol)
   Genes: WP_087398453.1

2. acetyl-CoA:oxaloacetate C-acetyltransferase (thioester-hydrolysing), EC 2.3.3.1, 2.3.3.16, 2.3.3.3
   H2O + Acetyl-CoA + Oxaloacetate → CoA + H+ + Citrate  (cytosol)
   Genes: WP_087189393.1 or WP_087400107.1

3. citrate hydro-lyase (cis-aconitate-forming), EC 4.2.1.3, 4.2.1.4
   Citrate ⇌ H2O + cis-Aconitate  (cytosol)
   Genes: WP_087399363.1

4. isocitrate hydro-lyase (cis-aconitate-forming), EC 4.2.1.3
   Isocitrate ⇌ cis-Aconitate + H2O  (cytosol)
   Genes: WP_087399363.1

5. (S)-malate hydro-lyase (fumarate-forming), EC 4.2.1.2
   L-Malate ⇌ H2O + Fumarate  (cytosol)
   Genes: WP_087398472.1

6. Isocitrate:NADP+ oxidoreductase (decarboxylating), EC 1.1.1.42
   Isocitrate + NADP ⇌ NADPH + H+ + Oxalosuccinate  (cytosol)
   Genes: WP_087400649.1

7. oxalosuccinate carboxy-lyase (2-oxoglutarate-forming), EC 1.1.1.42, 4.1.1.-
   Oxalosuccinate + H+ → 2-Oxoglutarate + CO2  (cytosol)
   Genes: WP_087400649.1

Genes: WP_087400649.1, WP_087398453.1, WP_087398472.1, WP_087399363.1, WP_087189393.1, WP_087400107.1